One subsystem of Path2Models BMID000000140876, a genome-scale metabolic model of Amycolatopsis mediterranei S699: 22 reactions and 33 genes.
The model assigns no subsystems; reactions are grouped by the KEGG pathway of their KEGG reaction, so a group may be only a fragment of its pathway. Arrows are two-way because the pipeline did not curate directions.

- H(+) + alpha-D-glucose 6-phosphate(2-) + ADP <=> ATP + alpha-D-glucose in the intracellular. ATP:alpha-D-glucose 6-phosphotransferase (EC 2.7.1.1, 2.7.1.2), encoded by RAM_RS12360 [RAM_12465] or RAM_RS17205 [RAM_17405] or RAM_RS35400 [RAM_36125] or ppgK [RAM_13220].
- H2O + alpha-D-glucose 6-phosphate(2-) <=> phosphate + alpha-D-glucose in the intracellular. alpha-D-Glucose 6-phosphate phosphohydrolase (EC 3.1.3.9), encoded by RAM_RS12360 [RAM_12465] or ppgK [RAM_13220] or RAM_RS17205 [RAM_17405] or RAM_RS35400 [RAM_36125].
- H(+) + diphosphate(3-) + UDP-D-glucose(2-) <=> H(+) + UTP (3-) + alpha-D-glucose 1-phosphate(2-) in the intracellular. UTP:alpha-D-glucose-1-phosphate uridylyltransferase (EC 2.7.7.9), encoded by RAM_RS41855 [RAM_42685].
- alpha-D-galactose 1-phosphate(2-) + UDP-D-glucose(2-) <=> alpha-D-glucose 1-phosphate(2-) + UDP-alpha-D-galactose in the intracellular. UDP-glucose:alpha-D-galactose-1-phosphate uridylyltransferase (EC 2.7.7.12), encoded by galT [RAM_42780].
- UDP-D-glucose(2-) <=> UDP-alpha-D-galactose in the intracellular. UDP-glucose 4-epimerase (EC 5.1.3.2), encoded by RAM_RS01010 [RAM_01020] or RAM_RS02390 [RAM_02405] or galE [RAM_12280] or RAM_RS24990 [RAM_25365] or RAM_RS27370 [RAM_27775] or RAM_RS27375 [RAM_27780] or RAM_RS41890 [RAM_42720].
- H(+) + diphosphate(3-) + UDP-alpha-D-galactose <=> H(+) + UTP (3-) + alpha-D-galactose 1-phosphate(2-) in the intracellular. UTP:alpha-D-galactose-1-phosphate uridylyltransferase (EC 2.7.7.10), encoded by galT [RAM_42780].
- H(+) + alpha-D-galactose 1-phosphate(2-) + ADP <=> ATP + D-galactopyranose in the intracellular. ATP:D-galactose 1-phosphotransferase (EC 2.7.1.6), encoded by galK [RAM_12285].
- raffinose + D-galactopyranose <=> stachyose + H2O in the intracellular. R03634 (EC 3.2.1.22), encoded by RAM_RS04335 [RAM_04355] or RAM_RS08820 [RAM_08870] or RAM_RS09345 [RAM_09395] or RAM_RS09705 [RAM_09755] or RAM_RS18335 [RAM_18540] or RAM_RS18855 [RAM_19095] or melA [RAM_19935] or RAM_RS25290 [RAM_25670] or RAM_RS34215 [RAM_34915] or RAM_RS37210 [RAM_37970] or RAM_RS45260 [RAM_46110].
- melibiose + D-galactopyranose <=> manninotriose + H2O in the intracellular. R05549 (EC 3.2.1.22), encoded by RAM_RS04335 [RAM_04355] or RAM_RS08820 [RAM_08870] or RAM_RS09345 [RAM_09395] or RAM_RS09705 [RAM_09755] or RAM_RS18335 [RAM_18540] or RAM_RS18855 [RAM_19095] or melA [RAM_19935] or RAM_RS25290 [RAM_25670] or RAM_RS34215 [RAM_34915] or RAM_RS37210 [RAM_37970] or RAM_RS45260 [RAM_46110].
- H2O + raffinose <=> sucrose + D-galactopyranose in the intracellular. Raffinose galactohydrolase (EC 3.2.1.22), encoded by RAM_RS04335 [RAM_04355] or RAM_RS08820 [RAM_08870] or RAM_RS09345 [RAM_09395] or RAM_RS09705 [RAM_09755] or RAM_RS18335 [RAM_18540] or RAM_RS18855 [RAM_19095] or melA [RAM_19935] or RAM_RS25290 [RAM_25670] or RAM_RS34215 [RAM_34915] or RAM_RS37210 [RAM_37970] or RAM_RS45260 [RAM_46110].
- H2O + 3-beta-D-galactosyl-sn-glycerol <=> alditol + D-galactopyranose in the intracellular. Galactosylglycerol galactohydrolase (EC 3.2.1.22), encoded by RAM_RS04335 [RAM_04355] or RAM_RS08820 [RAM_08870] or RAM_RS09345 [RAM_09395] or RAM_RS09705 [RAM_09755] or RAM_RS18335 [RAM_18540] or RAM_RS18855 [RAM_19095] or melA [RAM_19935] or RAM_RS25290 [RAM_25670] or RAM_RS34215 [RAM_34915] or RAM_RS37210 [RAM_37970] or RAM_RS45260 [RAM_46110].
- H2O + Epimelibiose <=> D-mannopyranose + D-galactopyranose in the intracellular. Epimelibiose galactohydrolase (EC 3.2.1.22), encoded by RAM_RS04335 [RAM_04355] or RAM_RS08820 [RAM_08870] or RAM_RS09345 [RAM_09395] or RAM_RS09705 [RAM_09755] or RAM_RS18335 [RAM_18540] or RAM_RS18855 [RAM_19095] or melA [RAM_19935] or RAM_RS25290 [RAM_25670] or RAM_RS34215 [RAM_34915] or RAM_RS37210 [RAM_37970] or RAM_RS45260 [RAM_46110].
- H2O + 1-O-β-D-glucopyranosyl-D-mannitol <=> D-glucitol + D-galactopyranose in the intracellular. Melibiitol galactohydrolase (EC 3.2.1.22), encoded by RAM_RS04335 [RAM_04355] or RAM_RS08820 [RAM_08870] or RAM_RS09345 [RAM_09395] or RAM_RS09705 [RAM_09755] or RAM_RS18335 [RAM_18540] or RAM_RS18855 [RAM_19095] or melA [RAM_19935] or RAM_RS25290 [RAM_25670] or RAM_RS34215 [RAM_34915] or RAM_RS37210 [RAM_37970] or RAM_RS45260 [RAM_46110].
- H2O + alpha-D-galactosyl-(1->3)-1D-myo-inositol <=> myo-inositol + D-galactopyranose in the intracellular. 3-O-alpha-D-Galactosyl-1D-myo-inositol galactohydrolase (EC 3.2.1.22), encoded by RAM_RS04335 [RAM_04355] or RAM_RS08820 [RAM_08870] or RAM_RS09345 [RAM_09395] or RAM_RS09705 [RAM_09755] or RAM_RS18335 [RAM_18540] or RAM_RS18855 [RAM_19095] or melA [RAM_19935] or RAM_RS25290 [RAM_25670] or RAM_RS34215 [RAM_34915] or RAM_RS37210 [RAM_37970] or RAM_RS45260 [RAM_46110].
- H2O + galactan <=> galactan + D-galactopyranose in the intracellular. Galactan galactohydrolase (EC 3.2.1.23), encoded by RAM_RS37695 [RAM_38460].
- melibiose + H2O <=> D-glucopyranose + D-galactopyranose in the intracellular. melibiose galactohydrolase (EC 3.2.1.20, 3.2.1.22), encoded by RAM_RS04335 [RAM_04355] or RAM_RS08820 [RAM_08870] or RAM_RS09345 [RAM_09395] or RAM_RS09705 [RAM_09755] or RAM_RS18335 [RAM_18540] or RAM_RS18855 [RAM_19095] or melA [RAM_19935] or RAM_RS25290 [RAM_25670] or RAM_RS34215 [RAM_34915] or RAM_RS37210 [RAM_37970] or RAM_RS45260 [RAM_46110].
- sucrose + H2O <=> beta-D-fructofuranose + D-glucopyranose in the intracellular. sucrose glucohydrolase (EC 3.2.1.10, 3.2.1.20, 3.2.1.26, 3.2.1.48), encoded by RAM_RS16060 [RAM_16215] or RAM_RS34310 [RAM_35015] or RAM_RS34795 [RAM_35505].
- 2 H(+) + D-tagatose 1,6-bisphosphate + UDP <=> UTP (3-) + D-tagatofuranose 6-phosphate(2-) in the intracellular. UTP:D-Tagatose 6-phosphate 1-phosphotransferase (EC 2.7.1.11), encoded by RAM_RS12405 [RAM_12510].
- H(+) + D-tagatose 1,6-bisphosphate + ADP <=> ATP + D-tagatofuranose 6-phosphate(2-) in the intracellular. ATP:D-tagatose-6-phosphate 1-phosphotransferase (EC 2.7.1.11, 2.7.1.144, 2.7.1.145, 2.7.1.56), encoded by RAM_RS12405 [RAM_12510].
- 2 H(+) + D-tagatose 1,6-bisphosphate + CDP <=> CTP(3-) + D-tagatofuranose 6-phosphate(2-) in the intracellular. CTP:D-Tagatose 6-phosphate 1-phosphotransferase (EC 2.7.1.11), encoded by RAM_RS12405 [RAM_12510].
- 2 H(+) + D-tagatose 1,6-bisphosphate + IDP <=> ITP(3-) + D-tagatofuranose 6-phosphate(2-) in the intracellular. ITP:D-Tagatose 6-phosphate 1-phosphotransferase (EC 2.7.1.11), encoded by RAM_RS12405 [RAM_12510].
- D-galactonate <=> 2-dehydro-3-deoxy-D-galactonate + H2O in the intracellular. D-Galactonate hydro-lyase (EC 4.2.1.6), encoded by RAM_RS15835 [RAM_15985] or RAM_RS36445 [RAM_37180] or dgoD [RAM_46510].

Genes: RAM_RS12360, RAM_RS17205, RAM_RS35400, ppgK, RAM_RS41855, RAM_RS04335, RAM_RS08820, RAM_RS09345, RAM_RS09705, RAM_RS18335, RAM_RS18855, melA, RAM_RS25290, RAM_RS34215, RAM_RS37210, RAM_RS45260, RAM_RS12405, RAM_RS16060, RAM_RS34310, RAM_RS34795, RAM_RS01010, RAM_RS02390, galE, RAM_RS24990, RAM_RS27370, RAM_RS27375, RAM_RS41890, galT, galK, RAM_RS15835, RAM_RS36445, dgoD, RAM_RS37695

Subsystem: Galactose metabolism